One subsystem of ecModel_batch (SysBioChalmers/EnzymeConstrained_humanModels), a genome-scale metabolic model of Homo sapiens: 989 reactions and 120 genes (part 1 of 5).

reaction | equation | compartment | EC | gene rule | PMID
HMR_1287 | H+ + leukotriene E4 + NADPH + O2 -> 20-hydroxy-LTE4 + H2O + NADP+ | peroxisome | 1.14.13.34 | - | -
(No1) | 20-hydroxy-LTE4 [peroxisome] + NAD+ [peroxisome] + 1.5288e-07 prot_P11766 [extracellular] -> 20-oxo-LTE4 [peroxisome] + H+ [peroxisome] + NADH [peroxisome] | several | - | ADH5 | -
(arm) | 20-oxo-LTE4 + H2O + NAD+ -> pmet_HMR_1289 | peroxisome | - | ALDH3A2 or ALDH2 or ALDH1B1 or ALDH9A1 or ALDH7A1 | -
(No1) | 7.9365e-05 prot_P51648 [extracellular] + pmet_HMR_1289 [peroxisome] -> 20-COOH-LTE4 [peroxisome] + 2 H+ [peroxisome] + NADH [peroxisome] | several | - | ALDH3A2 | -
(reversible) (arm) | 20-COOH-LTE4 + ATP + CoA -> pmet_HMR_1290_REV | peroxisome | - | ACSL4 or ACSL3 or SLC27A2 or ACSL1 or ACSL5 | -
(reversible) (No1) | 0.0095785 prot_O60488 [extracellular] + pmet_HMR_1290_REV [peroxisome] -> 20-COOH-LTE4-CoA [peroxisome] + AMP [peroxisome] + PPi [peroxisome] | several | - | ACSL4 | -
(arm) | 20-COOH-LTE4-CoA + AMP + PPi -> pmet_HMR_1290 | peroxisome | - | ACSL4 or ACSL3 or SLC27A2 or ACSL1 or ACSL5 | -
(No1) | 0.00023148 prot_O60488 [extracellular] + pmet_HMR_1290 [peroxisome] -> 20-COOH-LTE4 [peroxisome] + ATP [peroxisome] + CoA [peroxisome] | several | - | ACSL4 | -
(No2) | 0.00023148 prot_O95573 [extracellular] + pmet_HMR_1290 [peroxisome] -> 20-COOH-LTE4 [peroxisome] + ATP [peroxisome] + CoA [peroxisome] | several | - | ACSL3 | -
(No3) | 0.00023148 prot_O14975 [extracellular] + pmet_HMR_1290 [peroxisome] -> 20-COOH-LTE4 [peroxisome] + ATP [peroxisome] + CoA [peroxisome] | several | - | SLC27A2 | -
(No4) | 0.00023148 prot_P33121 [extracellular] + pmet_HMR_1290 [peroxisome] -> 20-COOH-LTE4 [peroxisome] + ATP [peroxisome] + CoA [peroxisome] | several | - | ACSL1 | -
(No5) | 0.00023148 prot_Q9ULC5 [extracellular] + pmet_HMR_1290 [peroxisome] -> 20-COOH-LTE4 [peroxisome] + ATP [peroxisome] + CoA [peroxisome] | several | - | ACSL5 | -
(arm) | 20-COOH-LTE4-CoA + O2 -> pmet_HMR_1291 | peroxisome | - | ACOX3 or ACOX1 | -
(No1) | 12.8601 prot_O15254 [extracellular] + pmet_HMR_1291 [peroxisome] -> (18E)-20-oxo-20-CoA-LTE4 [peroxisome] + H2O2 [peroxisome] | several | - | ACOX3 | -
(No1) | (18E)-20-oxo-20-CoA-LTE4 [peroxisome] + H2O [peroxisome] + 1.5288e-07 prot_P40939 [extracellular] + 1.5288e-07 prot_Q08426 [extracellular] + 1.5288e-07 prot_O75521 [extracellular] + 1.5288e-07 prot_P42126 [extracellular] -> 18(R)-hydroxy-20-oxo-20-CoA-LTE4 [peroxisome] | several | - | HADHA and EHHADH and ECI1 and ECI2 | -
(No1) | 18(R)-hydroxy-20-oxo-20-CoA-LTE4 [peroxisome] + NAD+ [peroxisome] + 1.5288e-07 prot_Q08426 [extracellular] + 1.5288e-07 prot_P09110 [extracellular] + 1.5288e-07 prot_P51659 [extracellular] -> 20-COOH-18-oxo-LTE4-CoA [peroxisome] + H+ [peroxisome] + NADH [peroxisome] | several | - | ACAA1 and EHHADH and HSD17B4 | -
(No1) | 20-COOH-18-oxo-LTE4-CoA [peroxisome] + CoA [peroxisome] + 1.8769e-05 prot_P09110 [extracellular] + 1.8769e-05 prot_Q9ULV0 [extracellular] -> acetyl-CoA [peroxisome] + omega-COOH-dinor-LTE4-CoA [peroxisome] | several | - | ACAA1 and MYO5B | -
(arm) | O2 + omega-COOH-dinor-LTE4-CoA -> pmet_HMR_1296 | peroxisome | - | ACAA1 or ACOX3 or ACOX1 | -
(No1) | 1.8769e-05 prot_P09110 [extracellular] + pmet_HMR_1296 [peroxisome] -> 18-COOH-(16E)-dinor-LTE5-CoA [peroxisome] + H2O2 [peroxisome] | several | - | ACAA1 | -
(reversible) (arm) | 18-COOH-(16E)-dinor-LTE5-CoA + H+ + NADPH -> pmet_HMR_1297_REV | peroxisome | - | DECR1 or DECR2 | -
(reversible) (No1) | 2.924e-05 prot_Q16698 [extracellular] + pmet_HMR_1297_REV [peroxisome] -> 18-COOH-(15E)-dinor-LTE4-CoA [peroxisome] + NADP+ [peroxisome] | several | - | DECR1 | -
(arm) | 18-COOH-(15E)-dinor-LTE4-CoA + NADP+ -> pmet_HMR_1297 | peroxisome | - | DECR1 or DECR2 | -
(No1) | 6.4094e-05 prot_Q16698 [extracellular] + pmet_HMR_1297 [peroxisome] -> 18-COOH-(16E)-dinor-LTE5-CoA [peroxisome] + H+ [peroxisome] + NADPH [peroxisome] | several | - | DECR1 | -
(No2) | 6.4094e-05 prot_Q9NUI1 [extracellular] + pmet_HMR_1297 [peroxisome] -> 18-COOH-(16E)-dinor-LTE5-CoA [peroxisome] + H+ [peroxisome] + NADPH [peroxisome] | several | - | DECR2 | -
(reversible) (No1) | 18-COOH-(15E)-dinor-LTE4-CoA [peroxisome] + 1.5288e-07 prot_P40939 [extracellular] + 1.5288e-07 prot_Q08426 [extracellular] + 1.5288e-07 prot_O75521 [extracellular] + 1.5288e-07 prot_P42126 [extracellular] -> 16e-18-oxo-18-CoA-dinor-LTE4 [peroxisome] | several | - | HADHA and EHHADH and ECI1 and ECI2 | -
(No1) | 16e-18-oxo-18-CoA-dinor-LTE4 [peroxisome] + 1.5288e-07 prot_P40939 [extracellular] + 1.5288e-07 prot_Q08426 [extracellular] + 1.5288e-07 prot_O75521 [extracellular] + 1.5288e-07 prot_P42126 [extracellular] -> 18-COOH-(15E)-dinor-LTE4-CoA [peroxisome] | several | - | HADHA and EHHADH and ECI1 and ECI2 | -
(No1) | 16e-18-oxo-18-CoA-dinor-LTE4 [peroxisome] + H2O [peroxisome] + 1.5288e-07 prot_P40939 [extracellular] + 1.5288e-07 prot_Q08426 [extracellular] + 1.5288e-07 prot_O75521 [extracellular] + 1.5288e-07 prot_P42126 [extracellular] -> 16(S)-hydroxy-18-oxo-18-CoA-LTE4 [peroxisome] | several | - | HADHA and EHHADH and ECI1 and ECI2 | -
(No1) | 16(S)-hydroxy-18-oxo-18-CoA-LTE4 [peroxisome] + NAD+ [peroxisome] + 1.5288e-07 prot_Q08426 [extracellular] + 1.5288e-07 prot_P09110 [extracellular] + 1.5288e-07 prot_P51659 [extracellular] -> 16,18-oxo-18-CoA-dinor-LTE4 [peroxisome] + H+ [peroxisome] + NADH [peroxisome] | several | - | ACAA1 and EHHADH and HSD17B4 | -
(No1) | 16e-18-oxo-18-CoA-dinor-LTE4 [peroxisome] + CoA [peroxisome] + H2O [peroxisome] + 1.8769e-05 prot_P09110 [extracellular] + 1.8769e-05 prot_Q9ULV0 [extracellular] -> acetyl-CoA [peroxisome] + 5 H+ [peroxisome] + omega-COOH-tetranor-LTE3-CoA [peroxisome] | several | - | ACAA1 and MYO5B | -
(arm) | 3 H+ + O2 + omega-COOH-tetranor-LTE3-CoA -> pmet_HMR_1303 | peroxisome | - | ACOX3 or ACOX1 | -
(No1) | 12.8601 prot_O15254 [extracellular] + pmet_HMR_1303 [peroxisome] -> (13E)-tetranor-16-oxo-16-CoA-LTE4 [peroxisome] + H2O2 [peroxisome] | several | - | ACOX3 | -
(arm) | (13E)-tetranor-16-oxo-16-CoA-LTE4 + H2O -> pmet_HMR_1304 | peroxisome | - | ACOT7 or ACOT2 or ACOT1 | -
(No1) | 8.4175e-07 prot_O00154 [extracellular] + pmet_HMR_1304 [peroxisome] -> (13E)-tetranor-16-carboxy-LTE4 [peroxisome] + CoA [peroxisome] + H+ [peroxisome] | several | - | ACOT7 | -
(No2) | 8.4175e-07 prot_P49753 [extracellular] + pmet_HMR_1304 [peroxisome] -> (13E)-tetranor-16-carboxy-LTE4 [peroxisome] + CoA [peroxisome] + H+ [peroxisome] | several | - | ACOT2 | -
(No3) | 8.4175e-07 prot_Q86TX2 [extracellular] + pmet_HMR_1304 [peroxisome] -> (13E)-tetranor-16-carboxy-LTE4 [peroxisome] + CoA [peroxisome] + H+ [peroxisome] | several | - | ACOT1 | -
(No2) | 12.8601 prot_Q15067 [extracellular] + pmet_HMR_1303 [peroxisome] -> (13E)-tetranor-16-oxo-16-CoA-LTE4 [peroxisome] + H2O2 [peroxisome] | several | - | ACOX1 | -
(reversible) (No2) | 2.924e-05 prot_Q9NUI1 [extracellular] + pmet_HMR_1297_REV [peroxisome] -> 18-COOH-(15E)-dinor-LTE4-CoA [peroxisome] + NADP+ [peroxisome] | several | - | DECR2 | -
(No2) | 12.8601 prot_O15254 [extracellular] + pmet_HMR_1296 [peroxisome] -> 18-COOH-(16E)-dinor-LTE5-CoA [peroxisome] + H2O2 [peroxisome] | several | - | ACOX3 | -
(No3) | 12.8601 prot_Q15067 [extracellular] + pmet_HMR_1296 [peroxisome] -> 18-COOH-(16E)-dinor-LTE5-CoA [peroxisome] + H2O2 [peroxisome] | several | - | ACOX1 | -
(reversible) (arm) | H2O + omega-COOH-dinor-LTE4-CoA -> pmet_HMR_1295_REV | peroxisome | - | ACOT7 or ACOT2 or ACOT1 | -
(reversible) (No1) | 8.4175e-07 prot_O00154 [extracellular] + pmet_HMR_1295_REV [peroxisome] -> 18-COOH-LTE4 [peroxisome] + CoA [peroxisome] + H+ [peroxisome] | several | - | ACOT7 | -
(arm) | 18-COOH-LTE4 + CoA + H+ -> pmet_HMR_1295 | peroxisome | - | ACOT7 or ACOT2 or ACOT1 | -
(No1) | 8.4175e-07 prot_O00154 [extracellular] + pmet_HMR_1295 [peroxisome] -> H2O [peroxisome] + omega-COOH-dinor-LTE4-CoA [peroxisome] | several | - | ACOT7 | -
(No2) | 8.4175e-07 prot_P49753 [extracellular] + pmet_HMR_1295 [peroxisome] -> H2O [peroxisome] + omega-COOH-dinor-LTE4-CoA [peroxisome] | several | - | ACOT2 | -
(No3) | 8.4175e-07 prot_Q86TX2 [extracellular] + pmet_HMR_1295 [peroxisome] -> H2O [peroxisome] + omega-COOH-dinor-LTE4-CoA [peroxisome] | several | - | ACOT1 | -
(reversible) (No2) | 8.4175e-07 prot_P49753 [extracellular] + pmet_HMR_1295_REV [peroxisome] -> 18-COOH-LTE4 [peroxisome] + CoA [peroxisome] + H+ [peroxisome] | several | - | ACOT2 | -
(reversible) (No3) | 8.4175e-07 prot_Q86TX2 [extracellular] + pmet_HMR_1295_REV [peroxisome] -> 18-COOH-LTE4 [peroxisome] + CoA [peroxisome] + H+ [peroxisome] | several | - | ACOT1 | -
(No2) | 12.8601 prot_Q15067 [extracellular] + pmet_HMR_1291 [peroxisome] -> (18E)-20-oxo-20-CoA-LTE4 [peroxisome] + H2O2 [peroxisome] | several | - | ACOX1 | -
(reversible) (No2) | 0.0095785 prot_O95573 [extracellular] + pmet_HMR_1290_REV [peroxisome] -> 20-COOH-LTE4-CoA [peroxisome] + AMP [peroxisome] + PPi [peroxisome] | several | - | ACSL3 | -
(reversible) (No3) | 0.0095785 prot_O14975 [extracellular] + pmet_HMR_1290_REV [peroxisome] -> 20-COOH-LTE4-CoA [peroxisome] + AMP [peroxisome] + PPi [peroxisome] | several | - | SLC27A2 | -
(reversible) (No4) | 0.0095785 prot_P33121 [extracellular] + pmet_HMR_1290_REV [peroxisome] -> 20-COOH-LTE4-CoA [peroxisome] + AMP [peroxisome] + PPi [peroxisome] | several | - | ACSL1 | -
(reversible) (No5) | 0.0095785 prot_Q9ULC5 [extracellular] + pmet_HMR_1290_REV [peroxisome] -> 20-COOH-LTE4-CoA [peroxisome] + AMP [peroxisome] + PPi [peroxisome] | several | - | ACSL5 | -
(No2) | 7.9365e-05 prot_P05091 [extracellular] + pmet_HMR_1289 [peroxisome] -> 20-COOH-LTE4 [peroxisome] + 2 H+ [peroxisome] + NADH [peroxisome] | several | - | ALDH2 | -
(No3) | 7.9365e-05 prot_P30837 [extracellular] + pmet_HMR_1289 [peroxisome] -> 20-COOH-LTE4 [peroxisome] + 2 H+ [peroxisome] + NADH [peroxisome] | several | - | ALDH1B1 | -
(No4) | 7.9365e-05 prot_P49189 [extracellular] + pmet_HMR_1289 [peroxisome] -> 20-COOH-LTE4 [peroxisome] + 2 H+ [peroxisome] + NADH [peroxisome] | several | - | ALDH9A1 | -
(No5) | 7.9365e-05 prot_P49419 [extracellular] + pmet_HMR_1289 [peroxisome] -> 20-COOH-LTE4 [peroxisome] + 2 H+ [peroxisome] + NADH [peroxisome] | several | - | ALDH7A1 | -
(arm) | H+ + leukotriene C4 -> pmet_HMR_1084 | extracellular | - | GGT1 or GGT7 or GGT6 | -
(No1) | 2.4155e-07 prot_P19440 + pmet_HMR_1084 -> 5-L-gamma-glutamyl + LTD4 | extracellular | - | GGT1 | -
(No1) | H2O + LTD4 + 1.9841e-07 prot_P16444 -> glycine + leukotriene E4 | extracellular | - | DPEP1 | -
(No2) | 2.4155e-07 prot_Q9UJ14 + pmet_HMR_1084 -> 5-L-gamma-glutamyl + LTD4 | extracellular | - | GGT7 | -
(No3) | 2.4155e-07 prot_Q6P531 + pmet_HMR_1084 -> 5-L-gamma-glutamyl + LTD4 | extracellular | - | GGT6 | -
(No1) | H+ [nucleus] + leukotriene A4 [nucleus] + NADPH [nucleus] + O2 [nucleus] + 0.034722 prot_P09917 [extracellular] -> 5,6-epoxytetraene [nucleus] + H2O [nucleus] + NADP+ [nucleus] | several | - | ALOX5 | -
(arm) | leukotriene B4 + NAD+ -> pmet_HMR_1101 | mitochondria | - | DHRS4 or CBR1 | -
(No1) | 1.1292e-06 prot_Q9BTZ2 [extracellular] + pmet_HMR_1101 [mitochondria] -> 12-keto-LTB4 [mitochondria] + H+ [mitochondria] + NADH [mitochondria] | several | - | DHRS4 | -
(arm) | 12-keto-LTB4 + GSH -> pmet_HMR_1120 | mitochondria | - | MGST1 or GSTO2 or GSTP1 or MGST2 or GSTZ1 or MGST3 or GSTO1 or GSTA4 or GSTK1 | -
(No1) | 2.0276e-07 prot_P10620 [extracellular] + pmet_HMR_1120 [mitochondria] -> 12-oxo-c-LTB3 [mitochondria] | several | - | MGST1 | -
(reversible) (arm) | 12-oxo-c-LTB3 -> pmet_HMR_1120_REV | mitochondria | - | MGST1 or GSTO2 or GSTP1 or MGST2 or GSTZ1 or MGST3 or GSTO1 or GSTA4 or GSTK1 | -
(reversible) (No1) | 2.8935e-08 prot_P10620 [extracellular] + pmet_HMR_1120_REV [mitochondria] -> 12-keto-LTB4 [mitochondria] + GSH [mitochondria] | several | - | MGST1 | -
(arm) | 12-keto-LTB4 + H+ + NADH -> pmet_HMR_1229 | mitochondria | - | PTGR1 or HSD17B12 | -
(No1) | 3.7037e-06 prot_Q14914 [extracellular] + pmet_HMR_1229 [mitochondria] -> 10,11-dihydro-12-oxo-LTB4 [mitochondria] + NAD+ [mitochondria] | several | - | PTGR1 | -
(arm) | 10,11-dihydro-12-oxo-LTB4 + H+ + NADPH -> pmet_HMR_1232 | mitochondria | - | DHRS4 or CBR1 | -
(No1) | 1.5518e-06 prot_Q9BTZ2 [extracellular] + pmet_HMR_1232 [mitochondria] -> 10,11-dihydro-LTB4 [mitochondria] + NADP+ [mitochondria] | several | - | DHRS4 | -
(reversible) (arm) | 10,11-dihydro-LTB4 + ATP + CoA -> pmet_HMR_1264_REV | mitochondria | - | ACSL4 or ACSL3 or SLC27A2 or ACSL1 or ACSL5 | -
(reversible) (No1) | 0.0095785 prot_O60488 [extracellular] + pmet_HMR_1264_REV [mitochondria] -> 10,11-dihydro-LTB4-CoA [mitochondria] + AMP [mitochondria] + PPi [mitochondria] | several | - | ACSL4 | -
(arm) | 10,11-dihydro-LTB4-CoA + AMP + PPi -> pmet_HMR_1264 | mitochondria | - | ACSL4 or ACSL3 or SLC27A2 or ACSL1 or ACSL5 | -
(No1) | 0.00023148 prot_O60488 [extracellular] + pmet_HMR_1264 [mitochondria] -> 10,11-dihydro-LTB4 [mitochondria] + ATP [mitochondria] + CoA [mitochondria] | several | - | ACSL4 | -
(No2) | 0.00023148 prot_O95573 [extracellular] + pmet_HMR_1264 [mitochondria] -> 10,11-dihydro-LTB4 [mitochondria] + ATP [mitochondria] + CoA [mitochondria] | several | - | ACSL3 | -
(No3) | 0.00023148 prot_O14975 [extracellular] + pmet_HMR_1264 [mitochondria] -> 10,11-dihydro-LTB4 [mitochondria] + ATP [mitochondria] + CoA [mitochondria] | several | - | SLC27A2 | -
(No4) | 0.00023148 prot_P33121 [extracellular] + pmet_HMR_1264 [mitochondria] -> 10,11-dihydro-LTB4 [mitochondria] + ATP [mitochondria] + CoA [mitochondria] | several | - | ACSL1 | -
(No5) | 0.00023148 prot_Q9ULC5 [extracellular] + pmet_HMR_1264 [mitochondria] -> 10,11-dihydro-LTB4 [mitochondria] + ATP [mitochondria] + CoA [mitochondria] | several | - | ACSL5 | -
(arm) | 10,11-dihydro-LTB4-CoA + O2 -> pmet_HMR_1270 | mitochondria | - | ACOX3 or ACOX1 | -
(No1) | 12.8601 prot_O15254 [extracellular] + pmet_HMR_1270 [mitochondria] -> 5(S),12(R)-dihydroxy-eicosa-2,8-trans-6,14-cis-tetraenoyl-CoA [mitochondria] + H2O2 [mitochondria] | several | - | ACOX3 | -
(No1) | 5(S),12(R)-dihydroxy-eicosa-2,8-trans-6,14-cis-tetraenoyl-CoA [mitochondria] + H2O [mitochondria] + 4.9017e-08 prot_P30084 [extracellular] + 4.9017e-08 prot_P40939 [extracellular] + 4.9017e-08 prot_Q08426 [extracellular] -> 3(S),5(S),12(R)-trihydroxy-eicosa-8-trans-6,14-cis-trienoyl-CoA [mitochondria] | several | - | HADHA and EHHADH and ECHS1 | -
(No1) | 3(S),5(S),12(R)-trihydroxy-eicosa-8-trans-6,14-cis-trienoyl-CoA [mitochondria] + NAD+ [mitochondria] + 1.5288e-07 prot_P40939 [extracellular] + 1.5288e-07 prot_Q16836 [extracellular] + 1.5288e-07 prot_Q99714 [extracellular] -> 3-oxo-5(S),12(R)-dihydroxy-eicosa-8-trans-6,14-cis-trienoyl-CoA [mitochondria] + H+ [mitochondria] + NADH [mitochondria] | several | - | HSD17B10 and HADHA and HADH | -
(No1) | 3-oxo-5(S),12(R)-dihydroxy-eicosa-8-trans-6,14-cis-trienoyl-CoA [mitochondria] + CoA [mitochondria] + 1.8769e-05 prot_P40939 [extracellular] + 1.8769e-05 prot_P42765 [extracellular] + 1.8769e-05 prot_P55084 [extracellular] -> 3(S),10(R)-OH-octadeca-6-trans-4,12-cis-trienoyl-CoA [mitochondria] + acetyl-CoA [mitochondria] | several | - | HADHA and HADHB and ACAA2 | -
(arm) | 3(S),10(R)-OH-octadeca-6-trans-4,12-cis-trienoyl-CoA + H2O -> pmet_HMR_1278 | mitochondria | - | ACOT7 or ACOT2 or ACOT1 | -
(No1) | 8.4175e-07 prot_O00154 [extracellular] + pmet_HMR_1278 [mitochondria] -> 3(S),10(R)-OH-octadeca-6-trans-4,12-cis-trienoate [mitochondria] + CoA [mitochondria] + H+ [mitochondria] | several | - | ACOT7 | -
(No2) | 8.4175e-07 prot_P49753 [extracellular] + pmet_HMR_1278 [mitochondria] -> 3(S),10(R)-OH-octadeca-6-trans-4,12-cis-trienoate [mitochondria] + CoA [mitochondria] + H+ [mitochondria] | several | - | ACOT2 | -
(No3) | 8.4175e-07 prot_Q86TX2 [extracellular] + pmet_HMR_1278 [mitochondria] -> 3(S),10(R)-OH-octadeca-6-trans-4,12-cis-trienoate [mitochondria] + CoA [mitochondria] + H+ [mitochondria] | several | - | ACOT1 | -
(No2) | 12.8601 prot_Q15067 [extracellular] + pmet_HMR_1270 [mitochondria] -> 5(S),12(R)-dihydroxy-eicosa-2,8-trans-6,14-cis-tetraenoyl-CoA [mitochondria] + H2O2 [mitochondria] | several | - | ACOX1 | -
(reversible) (No2) | 0.0095785 prot_O95573 [extracellular] + pmet_HMR_1264_REV [mitochondria] -> 10,11-dihydro-LTB4-CoA [mitochondria] + AMP [mitochondria] + PPi [mitochondria] | several | - | ACSL3 | -
(reversible) (No3) | 0.0095785 prot_O14975 [extracellular] + pmet_HMR_1264_REV [mitochondria] -> 10,11-dihydro-LTB4-CoA [mitochondria] + AMP [mitochondria] + PPi [mitochondria] | several | - | SLC27A2 | -
(reversible) (No4) | 0.0095785 prot_P33121 [extracellular] + pmet_HMR_1264_REV [mitochondria] -> 10,11-dihydro-LTB4-CoA [mitochondria] + AMP [mitochondria] + PPi [mitochondria] | several | - | ACSL1 | -
(reversible) (No5) | 0.0095785 prot_Q9ULC5 [extracellular] + pmet_HMR_1264_REV [mitochondria] -> 10,11-dihydro-LTB4-CoA [mitochondria] + AMP [mitochondria] + PPi [mitochondria] | several | - | ACSL5 | -
(No2) | 1.5518e-06 prot_P16152 [extracellular] + pmet_HMR_1232 [mitochondria] -> 10,11-dihydro-LTB4 [mitochondria] + NADP+ [mitochondria] | several | - | CBR1 | -
(reversible) (arm) | 10,11-dihydro-12-oxo-LTB4 + H+ + NADPH -> pmet_HMR_1281_REV | mitochondria | - | DHRS4 or CBR1 | -
(reversible) (No1) | 1.5518e-06 prot_Q9BTZ2 [extracellular] + pmet_HMR_1281_REV [mitochondria] -> 10,11-dihydro-12-epi-LTB4 [mitochondria] + NADP+ [mitochondria] | several | - | DHRS4 | -
(arm) | 10,11-dihydro-12-epi-LTB4 + NADP+ -> pmet_HMR_1281 | mitochondria | - | DHRS4 or CBR1 | -
(No1) | 1.1431e-06 prot_Q9BTZ2 [extracellular] + pmet_HMR_1281 [mitochondria] -> 10,11-dihydro-12-oxo-LTB4 [mitochondria] + H+ [mitochondria] + NADPH [mitochondria] | several | - | DHRS4 | -
(No2) | 1.1431e-06 prot_P16152 [extracellular] + pmet_HMR_1281 [mitochondria] -> 10,11-dihydro-12-oxo-LTB4 [mitochondria] + H+ [mitochondria] + NADPH [mitochondria] | several | - | CBR1 | -
(reversible) (No2) | 1.5518e-06 prot_P16152 [extracellular] + pmet_HMR_1281_REV [mitochondria] -> 10,11-dihydro-12-epi-LTB4 [mitochondria] + NADP+ [mitochondria] | several | - | CBR1 | -
(No2) | 4.7893e-05 prot_Q53GQ0 [extracellular] + pmet_HMR_1229 [mitochondria] -> 10,11-dihydro-12-oxo-LTB4 [mitochondria] + NAD+ [mitochondria] | several | - | HSD17B12 | -
(reversible) (No2) | 2.8935e-08 prot_Q9H4Y5 [extracellular] + pmet_HMR_1120_REV [mitochondria] -> 12-keto-LTB4 [mitochondria] + GSH [mitochondria] | several | - | GSTO2 | -
(reversible) (No3) | 2.8935e-08 prot_P09211 [extracellular] + pmet_HMR_1120_REV [mitochondria] -> 12-keto-LTB4 [mitochondria] + GSH [mitochondria] | several | - | GSTP1 | -
(reversible) (No4) | 2.8935e-08 prot_Q99735 [extracellular] + pmet_HMR_1120_REV [mitochondria] -> 12-keto-LTB4 [mitochondria] + GSH [mitochondria] | several | - | MGST2 | -
(reversible) (No5) | 2.8935e-08 prot_O43708 [extracellular] + pmet_HMR_1120_REV [mitochondria] -> 12-keto-LTB4 [mitochondria] + GSH [mitochondria] | several | - | GSTZ1 | -
(reversible) (No6) | 2.8935e-08 prot_O14880 [extracellular] + pmet_HMR_1120_REV [mitochondria] -> 12-keto-LTB4 [mitochondria] + GSH [mitochondria] | several | - | MGST3 | -
(reversible) (No7) | 2.8935e-08 prot_P78417 [extracellular] + pmet_HMR_1120_REV [mitochondria] -> 12-keto-LTB4 [mitochondria] + GSH [mitochondria] | several | - | GSTO1 | -
(reversible) (No8) | 2.8935e-08 prot_O15217 [extracellular] + pmet_HMR_1120_REV [mitochondria] -> 12-keto-LTB4 [mitochondria] + GSH [mitochondria] | several | - | GSTA4 | -
(reversible) (No9) | 2.8935e-08 prot_Q9Y2Q3 [extracellular] + pmet_HMR_1120_REV [mitochondria] -> 12-keto-LTB4 [mitochondria] + GSH [mitochondria] | several | - | GSTK1 | -
(reversible) (arm) | 12-oxo-c-LTB3 + H+ + NADPH -> pmet_HMR_1124_REV | mitochondria | - | DHRS4 or CBR1 | -
(reversible) (No1) | 1.5518e-06 prot_Q9BTZ2 [extracellular] + pmet_HMR_1124_REV [mitochondria] -> 10,11-dihydro-12R-hydroxy-LTC4 [mitochondria] + NADP+ [mitochondria] | several | - | DHRS4 | -
(arm) | 10,11-dihydro-12R-hydroxy-LTC4 + NADP+ -> pmet_HMR_1124 | mitochondria | - | DHRS4 or CBR1 | -
(No1) | 1.1431e-06 prot_Q9BTZ2 [extracellular] + pmet_HMR_1124 [mitochondria] -> 12-oxo-c-LTB3 [mitochondria] + H+ [mitochondria] + NADPH [mitochondria] | several | - | DHRS4 | -
(No2) | 1.1431e-06 prot_P16152 [extracellular] + pmet_HMR_1124 [mitochondria] -> 12-oxo-c-LTB3 [mitochondria] + H+ [mitochondria] + NADPH [mitochondria] | several | - | CBR1 | -
(reversible) (No2) | 1.5518e-06 prot_P16152 [extracellular] + pmet_HMR_1124_REV [mitochondria] -> 10,11-dihydro-12R-hydroxy-LTC4 [mitochondria] + NADP+ [mitochondria] | several | - | CBR1 | -
(No2) | 2.0276e-07 prot_Q9H4Y5 [extracellular] + pmet_HMR_1120 [mitochondria] -> 12-oxo-c-LTB3 [mitochondria] | several | - | GSTO2 | -
(No3) | 2.0276e-07 prot_P09211 [extracellular] + pmet_HMR_1120 [mitochondria] -> 12-oxo-c-LTB3 [mitochondria] | several | - | GSTP1 | -
(No4) | 2.0276e-07 prot_Q99735 [extracellular] + pmet_HMR_1120 [mitochondria] -> 12-oxo-c-LTB3 [mitochondria] | several | - | MGST2 | -
(No5) | 2.0276e-07 prot_O43708 [extracellular] + pmet_HMR_1120 [mitochondria] -> 12-oxo-c-LTB3 [mitochondria] | several | - | GSTZ1 | -
(No6) | 2.0276e-07 prot_O14880 [extracellular] + pmet_HMR_1120 [mitochondria] -> 12-oxo-c-LTB3 [mitochondria] | several | - | MGST3 | -
(No7) | 2.0276e-07 prot_P78417 [extracellular] + pmet_HMR_1120 [mitochondria] -> 12-oxo-c-LTB3 [mitochondria] | several | - | GSTO1 | -
(No8) | 2.0276e-07 prot_O15217 [extracellular] + pmet_HMR_1120 [mitochondria] -> 12-oxo-c-LTB3 [mitochondria] | several | - | GSTA4 | -
(No9) | 2.0276e-07 prot_Q9Y2Q3 [extracellular] + pmet_HMR_1120 [mitochondria] -> 12-oxo-c-LTB3 [mitochondria] | several | - | GSTK1 | -
(No2) | 1.1292e-06 prot_P16152 [extracellular] + pmet_HMR_1101 [mitochondria] -> 12-keto-LTB4 [mitochondria] + H+ [mitochondria] + NADH [mitochondria] | several | - | CBR1 | -
(arm) | leukotriene B4 + NADP+ -> pmet_HMR_1102 | mitochondria | - | DHRS4 or CBR1 | -
(No1) | 1.1431e-06 prot_Q9BTZ2 [extracellular] + pmet_HMR_1102 [mitochondria] -> 12-keto-LTB4 [mitochondria] + H+ [mitochondria] + NADPH [mitochondria] | several | - | DHRS4 | -
(No2) | 1.1431e-06 prot_P16152 [extracellular] + pmet_HMR_1102 [mitochondria] -> 12-keto-LTB4 [mitochondria] + H+ [mitochondria] + NADPH [mitochondria] | several | - | CBR1 | -
(arm) | leukotriene B4 + NAD+ -> pmet_HMR_1103 | endoplasmic reticulum | - | DHRS4 or CBR1 | -
(No1) | 1.1292e-06 prot_Q9BTZ2 [extracellular] + pmet_HMR_1103 [endoplasmic reticulum] -> 12-keto-LTB4 [endoplasmic reticulum] + H+ [endoplasmic reticulum] + NADH [endoplasmic reticulum] | several | - | DHRS4 | -
(arm) | 12-keto-LTB4 + GSH -> pmet_HMR_1121 | endoplasmic reticulum | - | MGST1 or GSTO2 or GSTP1 or MGST2 or GSTZ1 or MGST3 or GSTO1 or GSTA4 or GSTK1 | -
(No1) | 2.0276e-07 prot_P10620 [extracellular] + pmet_HMR_1121 [endoplasmic reticulum] -> 12-oxo-c-LTB3 [endoplasmic reticulum] | several | - | MGST1 | -
(reversible) (arm) | 12-oxo-c-LTB3 -> pmet_HMR_1121_REV | endoplasmic reticulum | - | MGST1 or GSTO2 or GSTP1 or MGST2 or GSTZ1 or MGST3 or GSTO1 or GSTA4 or GSTK1 | -
(reversible) (No1) | 2.8935e-08 prot_P10620 [extracellular] + pmet_HMR_1121_REV [endoplasmic reticulum] -> 12-keto-LTB4 [endoplasmic reticulum] + GSH [endoplasmic reticulum] | several | - | MGST1 | -
(reversible) (No2) | 2.8935e-08 prot_Q9H4Y5 [extracellular] + pmet_HMR_1121_REV [endoplasmic reticulum] -> 12-keto-LTB4 [endoplasmic reticulum] + GSH [endoplasmic reticulum] | several | - | GSTO2 | -
(reversible) (No3) | 2.8935e-08 prot_P09211 [extracellular] + pmet_HMR_1121_REV [endoplasmic reticulum] -> 12-keto-LTB4 [endoplasmic reticulum] + GSH [endoplasmic reticulum] | several | - | GSTP1 | -
(reversible) (No4) | 2.8935e-08 prot_Q99735 [extracellular] + pmet_HMR_1121_REV [endoplasmic reticulum] -> 12-keto-LTB4 [endoplasmic reticulum] + GSH [endoplasmic reticulum] | several | - | MGST2 | -
(reversible) (No5) | 2.8935e-08 prot_O43708 [extracellular] + pmet_HMR_1121_REV [endoplasmic reticulum] -> 12-keto-LTB4 [endoplasmic reticulum] + GSH [endoplasmic reticulum] | several | - | GSTZ1 | -
(reversible) (No6) | 2.8935e-08 prot_O14880 [extracellular] + pmet_HMR_1121_REV [endoplasmic reticulum] -> 12-keto-LTB4 [endoplasmic reticulum] + GSH [endoplasmic reticulum] | several | - | MGST3 | -
(reversible) (No7) | 2.8935e-08 prot_P78417 [extracellular] + pmet_HMR_1121_REV [endoplasmic reticulum] -> 12-keto-LTB4 [endoplasmic reticulum] + GSH [endoplasmic reticulum] | several | - | GSTO1 | -
(reversible) (No8) | 2.8935e-08 prot_O15217 [extracellular] + pmet_HMR_1121_REV [endoplasmic reticulum] -> 12-keto-LTB4 [endoplasmic reticulum] + GSH [endoplasmic reticulum] | several | - | GSTA4 | -
(reversible) (No9) | 2.8935e-08 prot_Q9Y2Q3 [extracellular] + pmet_HMR_1121_REV [endoplasmic reticulum] -> 12-keto-LTB4 [endoplasmic reticulum] + GSH [endoplasmic reticulum] | several | - | GSTK1 | -
(No2) | 2.0276e-07 prot_Q9H4Y5 [extracellular] + pmet_HMR_1121 [endoplasmic reticulum] -> 12-oxo-c-LTB3 [endoplasmic reticulum] | several | - | GSTO2 | -
(No3) | 2.0276e-07 prot_P09211 [extracellular] + pmet_HMR_1121 [endoplasmic reticulum] -> 12-oxo-c-LTB3 [endoplasmic reticulum] | several | - | GSTP1 | -
(No4) | 2.0276e-07 prot_Q99735 [extracellular] + pmet_HMR_1121 [endoplasmic reticulum] -> 12-oxo-c-LTB3 [endoplasmic reticulum] | several | - | MGST2 | -
(No5) | 2.0276e-07 prot_O43708 [extracellular] + pmet_HMR_1121 [endoplasmic reticulum] -> 12-oxo-c-LTB3 [endoplasmic reticulum] | several | - | GSTZ1 | -
(No6) | 2.0276e-07 prot_O14880 [extracellular] + pmet_HMR_1121 [endoplasmic reticulum] -> 12-oxo-c-LTB3 [endoplasmic reticulum] | several | - | MGST3 | -
(No7) | 2.0276e-07 prot_P78417 [extracellular] + pmet_HMR_1121 [endoplasmic reticulum] -> 12-oxo-c-LTB3 [endoplasmic reticulum] | several | - | GSTO1 | -
(No8) | 2.0276e-07 prot_O15217 [extracellular] + pmet_HMR_1121 [endoplasmic reticulum] -> 12-oxo-c-LTB3 [endoplasmic reticulum] | several | - | GSTA4 | -
(No9) | 2.0276e-07 prot_Q9Y2Q3 [extracellular] + pmet_HMR_1121 [endoplasmic reticulum] -> 12-oxo-c-LTB3 [endoplasmic reticulum] | several | - | GSTK1 | -
(No2) | 1.1292e-06 prot_P16152 [extracellular] + pmet_HMR_1103 [endoplasmic reticulum] -> 12-keto-LTB4 [endoplasmic reticulum] + H+ [endoplasmic reticulum] + NADH [endoplasmic reticulum] | several | - | CBR1 | -
(arm) | leukotriene B4 + NADP+ -> pmet_HMR_1105 | peroxisome | - | DHRS4 or CBR1 | -
(No1) | 1.1431e-06 prot_Q9BTZ2 [extracellular] + pmet_HMR_1105 [peroxisome] -> 12-keto-LTB4 [peroxisome] + H+ [peroxisome] + NADPH [peroxisome] | several | - | DHRS4 | -
(arm) | 12-keto-LTB4 + GSH -> pmet_HMR_1122 | peroxisome | - | MGST1 or GSTO2 or GSTP1 or MGST2 or GSTZ1 or MGST3 or GSTO1 or GSTA4 or GSTK1 | -
(No1) | 2.0276e-07 prot_P10620 [extracellular] + pmet_HMR_1122 [peroxisome] -> 12-oxo-c-LTB3 [peroxisome] | several | - | MGST1 | -
(reversible) (arm) | 12-oxo-c-LTB3 -> pmet_HMR_1122_REV | peroxisome | - | MGST1 or GSTO2 or GSTP1 or MGST2 or GSTZ1 or MGST3 or GSTO1 or GSTA4 or GSTK1 | -
(reversible) (No1) | 2.8935e-08 prot_P10620 [extracellular] + pmet_HMR_1122_REV [peroxisome] -> 12-keto-LTB4 [peroxisome] + GSH [peroxisome] | several | - | MGST1 | -
(arm) | 12-keto-LTB4 + H+ + NADH -> pmet_HMR_1230 | peroxisome | - | PTGR1 or HSD17B12 | -
(No1) | 3.7037e-06 prot_Q14914 [extracellular] + pmet_HMR_1230 [peroxisome] -> 10,11-dihydro-12-oxo-LTB4 [peroxisome] + NAD+ [peroxisome] | several | - | PTGR1 | -
(arm) | 10,11-dihydro-12-oxo-LTB4 + H+ + NADPH -> pmet_HMR_1233 | peroxisome | - | DHRS4 or CBR1 | -
(No1) | 1.5518e-06 prot_Q9BTZ2 [extracellular] + pmet_HMR_1233 [peroxisome] -> 10,11-dihydro-LTB4 [peroxisome] + NADP+ [peroxisome] | several | - | DHRS4 | -
(reversible) (arm) | 10,11-dihydro-LTB4 + ATP + CoA -> pmet_HMR_1266_REV | peroxisome | - | ACSL4 or ACSL3 or SLC27A2 or ACSL1 or ACSL5 | -
(reversible) (No1) | 0.0095785 prot_O60488 [extracellular] + pmet_HMR_1266_REV [peroxisome] -> 10,11-dihydro-LTB4-CoA [peroxisome] + AMP [peroxisome] + PPi [peroxisome] | several | - | ACSL4 | -
(arm) | 10,11-dihydro-LTB4-CoA + AMP + PPi -> pmet_HMR_1266 | peroxisome | - | ACSL4 or ACSL3 or SLC27A2 or ACSL1 or ACSL5 | -
(No1) | 0.00023148 prot_O60488 [extracellular] + pmet_HMR_1266 [peroxisome] -> 10,11-dihydro-LTB4 [peroxisome] + ATP [peroxisome] + CoA [peroxisome] | several | - | ACSL4 | -
(No2) | 0.00023148 prot_O95573 [extracellular] + pmet_HMR_1266 [peroxisome] -> 10,11-dihydro-LTB4 [peroxisome] + ATP [peroxisome] + CoA [peroxisome] | several | - | ACSL3 | -
(No3) | 0.00023148 prot_O14975 [extracellular] + pmet_HMR_1266 [peroxisome] -> 10,11-dihydro-LTB4 [peroxisome] + ATP [peroxisome] + CoA [peroxisome] | several | - | SLC27A2 | -
(No4) | 0.00023148 prot_P33121 [extracellular] + pmet_HMR_1266 [peroxisome] -> 10,11-dihydro-LTB4 [peroxisome] + ATP [peroxisome] + CoA [peroxisome] | several | - | ACSL1 | -
(No5) | 0.00023148 prot_Q9ULC5 [extracellular] + pmet_HMR_1266 [peroxisome] -> 10,11-dihydro-LTB4 [peroxisome] + ATP [peroxisome] + CoA [peroxisome] | several | - | ACSL5 | -
(arm) | 10,11-dihydro-LTB4-CoA + O2 -> pmet_HMR_1271 | peroxisome | - | ACOX3 or ACOX1 | -
(No1) | 12.8601 prot_O15254 [extracellular] + pmet_HMR_1271 [peroxisome] -> 5(S),12(R)-dihydroxy-eicosa-2,8-trans-6,14-cis-tetraenoyl-CoA [peroxisome] + H2O2 [peroxisome] | several | - | ACOX3 | -
(No1) | 5(S),12(R)-dihydroxy-eicosa-2,8-trans-6,14-cis-tetraenoyl-CoA [peroxisome] + H2O [peroxisome] + 1.5288e-07 prot_P40939 [extracellular] + 1.5288e-07 prot_Q08426 [extracellular] + 1.5288e-07 prot_O75521 [extracellular] + 1.5288e-07 prot_P42126 [extracellular] -> 3(S),5(S),12(R)-trihydroxy-eicosa-8-trans-6,14-cis-trienoyl-CoA [peroxisome] | several | - | HADHA and EHHADH and ECI1 and ECI2 | -
(No1) | 3(S),5(S),12(R)-trihydroxy-eicosa-8-trans-6,14-cis-trienoyl-CoA [peroxisome] + NAD+ [peroxisome] + 1.5288e-07 prot_Q08426 [extracellular] + 1.5288e-07 prot_P09110 [extracellular] + 1.5288e-07 prot_P51659 [extracellular] -> 3-oxo-5(S),12(R)-dihydroxy-eicosa-8-trans-6,14-cis-trienoyl-CoA [peroxisome] + H+ [peroxisome] + NADH [peroxisome] | several | - | ACAA1 and EHHADH and HSD17B4 | -
(No1) | 3-oxo-5(S),12(R)-dihydroxy-eicosa-8-trans-6,14-cis-trienoyl-CoA [peroxisome] + CoA [peroxisome] + 1.8769e-05 prot_P09110 [extracellular] + 1.8769e-05 prot_Q9ULV0 [extracellular] -> 3(S),10(R)-OH-octadeca-6-trans-4,12-cis-trienoyl-CoA [peroxisome] + acetyl-CoA [peroxisome] | several | - | ACAA1 and MYO5B | -
(arm) | 3(S),10(R)-OH-octadeca-6-trans-4,12-cis-trienoyl-CoA + H2O -> pmet_HMR_1279 | peroxisome | - | ACOT7 or ACOT2 or ACOT1 | -
(No1) | 8.4175e-07 prot_O00154 [extracellular] + pmet_HMR_1279 [peroxisome] -> 3(S),10(R)-OH-octadeca-6-trans-4,12-cis-trienoate [peroxisome] + CoA [peroxisome] + H+ [peroxisome] | several | - | ACOT7 | -
(No2) | 8.4175e-07 prot_P49753 [extracellular] + pmet_HMR_1279 [peroxisome] -> 3(S),10(R)-OH-octadeca-6-trans-4,12-cis-trienoate [peroxisome] + CoA [peroxisome] + H+ [peroxisome] | several | - | ACOT2 | -
(No3) | 8.4175e-07 prot_Q86TX2 [extracellular] + pmet_HMR_1279 [peroxisome] -> 3(S),10(R)-OH-octadeca-6-trans-4,12-cis-trienoate [peroxisome] + CoA [peroxisome] + H+ [peroxisome] | several | - | ACOT1 | -
(No2) | 12.8601 prot_Q15067 [extracellular] + pmet_HMR_1271 [peroxisome] -> 5(S),12(R)-dihydroxy-eicosa-2,8-trans-6,14-cis-tetraenoyl-CoA [peroxisome] + H2O2 [peroxisome] | several | - | ACOX1 | -
(reversible) (No2) | 0.0095785 prot_O95573 [extracellular] + pmet_HMR_1266_REV [peroxisome] -> 10,11-dihydro-LTB4-CoA [peroxisome] + AMP [peroxisome] + PPi [peroxisome] | several | - | ACSL3 | -
(reversible) (No3) | 0.0095785 prot_O14975 [extracellular] + pmet_HMR_1266_REV [peroxisome] -> 10,11-dihydro-LTB4-CoA [peroxisome] + AMP [peroxisome] + PPi [peroxisome] | several | - | SLC27A2 | -
(reversible) (No4) | 0.0095785 prot_P33121 [extracellular] + pmet_HMR_1266_REV [peroxisome] -> 10,11-dihydro-LTB4-CoA [peroxisome] + AMP [peroxisome] + PPi [peroxisome] | several | - | ACSL1 | -
(reversible) (No5) | 0.0095785 prot_Q9ULC5 [extracellular] + pmet_HMR_1266_REV [peroxisome] -> 10,11-dihydro-LTB4-CoA [peroxisome] + AMP [peroxisome] + PPi [peroxisome] | several | - | ACSL5 | -
(No2) | 1.5518e-06 prot_P16152 [extracellular] + pmet_HMR_1233 [peroxisome] -> 10,11-dihydro-LTB4 [peroxisome] + NADP+ [peroxisome] | several | - | CBR1 | -
(reversible) (arm) | 10,11-dihydro-12-oxo-LTB4 + H+ + NADPH -> pmet_HMR_1282_REV | peroxisome | - | DHRS4 or CBR1 | -
(reversible) (No1) | 1.5518e-06 prot_Q9BTZ2 [extracellular] + pmet_HMR_1282_REV [peroxisome] -> 10,11-dihydro-12-epi-LTB4 [peroxisome] + NADP+ [peroxisome] | several | - | DHRS4 | -
(arm) | 10,11-dihydro-12-epi-LTB4 + NADP+ -> pmet_HMR_1282 | peroxisome | - | DHRS4 or CBR1 | -
(No1) | 1.1431e-06 prot_Q9BTZ2 [extracellular] + pmet_HMR_1282 [peroxisome] -> 10,11-dihydro-12-oxo-LTB4 [peroxisome] + H+ [peroxisome] + NADPH [peroxisome] | several | - | DHRS4 | -
(No2) | 1.1431e-06 prot_P16152 [extracellular] + pmet_HMR_1282 [peroxisome] -> 10,11-dihydro-12-oxo-LTB4 [peroxisome] + H+ [peroxisome] + NADPH [peroxisome] | several | - | CBR1 | -
(reversible) (No2) | 1.5518e-06 prot_P16152 [extracellular] + pmet_HMR_1282_REV [peroxisome] -> 10,11-dihydro-12-epi-LTB4 [peroxisome] + NADP+ [peroxisome] | several | - | CBR1 | -
(No2) | 4.7893e-05 prot_Q53GQ0 [extracellular] + pmet_HMR_1230 [peroxisome] -> 10,11-dihydro-12-oxo-LTB4 [peroxisome] + NAD+ [peroxisome] | several | - | HSD17B12 | -
(reversible) (No2) | 2.8935e-08 prot_Q9H4Y5 [extracellular] + pmet_HMR_1122_REV [peroxisome] -> 12-keto-LTB4 [peroxisome] + GSH [peroxisome] | several | - | GSTO2 | -
(reversible) (No3) | 2.8935e-08 prot_P09211 [extracellular] + pmet_HMR_1122_REV [peroxisome] -> 12-keto-LTB4 [peroxisome] + GSH [peroxisome] | several | - | GSTP1 | -
(reversible) (No4) | 2.8935e-08 prot_Q99735 [extracellular] + pmet_HMR_1122_REV [peroxisome] -> 12-keto-LTB4 [peroxisome] + GSH [peroxisome] | several | - | MGST2 | -
(reversible) (No5) | 2.8935e-08 prot_O43708 [extracellular] + pmet_HMR_1122_REV [peroxisome] -> 12-keto-LTB4 [peroxisome] + GSH [peroxisome] | several | - | GSTZ1 | -
(reversible) (No6) | 2.8935e-08 prot_O14880 [extracellular] + pmet_HMR_1122_REV [peroxisome] -> 12-keto-LTB4 [peroxisome] + GSH [peroxisome] | several | - | MGST3 | -
(reversible) (No7) | 2.8935e-08 prot_P78417 [extracellular] + pmet_HMR_1122_REV [peroxisome] -> 12-keto-LTB4 [peroxisome] + GSH [peroxisome] | several | - | GSTO1 | -
(reversible) (No8) | 2.8935e-08 prot_O15217 [extracellular] + pmet_HMR_1122_REV [peroxisome] -> 12-keto-LTB4 [peroxisome] + GSH [peroxisome] | several | - | GSTA4 | -
(reversible) (No9) | 2.8935e-08 prot_Q9Y2Q3 [extracellular] + pmet_HMR_1122_REV [peroxisome] -> 12-keto-LTB4 [peroxisome] + GSH [peroxisome] | several | - | GSTK1 | -
(reversible) (arm) | 12-oxo-c-LTB3 + H+ + NADPH -> pmet_HMR_1125_REV | peroxisome | - | DHRS4 or CBR1 | -
(reversible) (No1) | 1.5518e-06 prot_Q9BTZ2 [extracellular] + pmet_HMR_1125_REV [peroxisome] -> 10,11-dihydro-12R-hydroxy-LTC4 [peroxisome] + NADP+ [peroxisome] | several | - | DHRS4 | -
(arm) | 10,11-dihydro-12R-hydroxy-LTC4 + NADP+ -> pmet_HMR_1125 | peroxisome | - | DHRS4 or CBR1 | -
(No1) | 1.1431e-06 prot_Q9BTZ2 [extracellular] + pmet_HMR_1125 [peroxisome] -> 12-oxo-c-LTB3 [peroxisome] + H+ [peroxisome] + NADPH [peroxisome] | several | - | DHRS4 | -
(No2) | 1.1431e-06 prot_P16152 [extracellular] + pmet_HMR_1125 [peroxisome] -> 12-oxo-c-LTB3 [peroxisome] + H+ [peroxisome] + NADPH [peroxisome] | several | - | CBR1 | -

Subsystem: Leukotriene metabolism